Stanieria-Cyanosphaera (paromita98/RECONSTRUCTION-OF-GENOME-SCALE-METABOLIC-MODEL): pentachlorophenol degradation
Organism: Stanieria cyanosphaera
4 reactions and 4 genes.

- H+ + NADH + Maleylacetate → NAD + 3-Oxoadipate in the cytosol. 3-oxoadipate:NAD+ oxidoreductase (EC 1.3.1.32), encoded by NC_019748_1_2866264_2867790 or NC_019748_1_561529_562899. KEGG R02988; MetaNetX MNXR107871.
- H+ + NADPH + Maleylacetate → NADP + 3-Oxoadipate in the cytosol. 3-oxoadipate:NADP+ oxidoreductase (EC 1.3.1.32), encoded by NC_019748_1_2866264_2867790 or NC_019748_1_561529_562899. KEGG R02989; MetaNetX MNXR107872.
- 2 GSH + Tetrachlorohydroquinone ⇌ H+ + Oxidized glutathione + Cl- + 2,3,6-Trichlorohydroquinone in the cytosol. rxn03702 (EC 1.8.5.7), encoded by NC_019748_1_210651_211547 or NC_019748_1_513508_514452. KEGG R05402; MetaNetX MNXR109550.
- H+ + NADH + 5-Methylmaleylacetate → NAD + 2-Methyl-3-oxoadipate in the cytosol. maleylacetate reductase (EC 1.3.1.32), encoded by NC_019748_1_2866264_2867790 or NC_019748_1_561529_562899.

Genes: NC_019748_1_2866264_2867790, NC_019748_1_561529_562899, NC_019748_1_210651_211547, NC_019748_1_513508_514452